One subsystem of Gut microbiome atlas model msp_0886, a genome-scale metabolic model of [Firmicutes] bacterium CAG:449 (metagenomic species pangenome msp_0886): 5 reactions.
The model file names no subsystems; reactions are grouped by the subsystem or pathway that their identifiers have in BiGG, VMH, KEGG or MetaCyc, so a group may be only a fragment of its pathway.

- Glycerone-phosphate → Phosphate + H+ + 2-Oxopropanal in the cytosol. Glycerone-phosphate phospho-lyase (EC 4.2.3.3), no gene assigned.
- NADH + H+ + L-Lactaldehyde → NAD + 1,2-Propanediol in the cytosol. Propane-1,2-diol:NAD+ oxidoreductase (EC 1.1.1.77), no gene assigned.
- CoA + 2-Oxobutyrate → Formate + Propionyl-CoA in the cytosol. Acetyl-CoA:formate C-acetyltransferase (EC 2.3.1.54), no gene assigned.
- Phosphate + H+ + Propionyl-CoA ⇌ CoA + Propionyl phosphate in the cytosol. acetyl-CoA:phosphate acetyltransferase (EC 2.3.1.8), no gene assigned.
- ADP + Propionyl phosphate → ATP + H+ + Propionate in the cytosol. ATP:acetate phosphotransferase (EC 2.7.2.1, 2.7.2.15), no gene assigned.

Subsystem: Propanoate metabolism